glycogen degradation I in an organism or community that the file does not name
Subsystem of agita_genomic (mishakula-group/Dechloromonas_agitata_GSM), a genome-scale metabolic model of an organism or community that the file does not name. It holds 45 reactions and 4 genes.

reaction | equation | compartment | EC | gene rule | PMID
ATP:D-glucose 6-phosphotransferase | D-Glucose-c0 + ATP-c0 -> H+-c0 + ADP-c0 + D-glucose-6-phosphate-c0 | cytosol | 2.7.1.1, 2.7.1.2 | NZ_KI912532_1_1518176_1517277 | -
alpha-D-Glucose 1-phosphate 1,6-phosphomutase | Glucose-1-phosphate-c0 <-> D-glucose-6-phosphate-c0 | cytosol | 5.4.2.2, 2.7.5.1 | NZ_KI912532_1_3613398_3614762 | -
ITP:D-glucose 6-phosphotransferase | D-Glucose-c0 + ITP-c0 -> H+-c0 + D-glucose-6-phosphate-c0 + IDP-c0 | cytosol | 2.7.1.1, 2.7.1.2 | NZ_KI912532_1_1518176_1517277 | -
ATP:D-fructose 6-phosphotransferase | ATP-c0 + D-Fructose-c0 -> H+-c0 + ADP-c0 + D-fructose-6-phosphate | cytosol | 2.7.1.4 | NZ_KI912532_1_1518176_1517277 or NZ_KI912532_1_839601_840488 | -
ITP:D-fructose 6-phosphotransferase | ITP-c0 + D-Fructose-c0 -> H+-c0 + IDP-c0 + D-fructose-6-phosphate | cytosol | 2.7.1.1, 2.7.1.2 | NZ_KI912532_1_1518176_1517277 | -
D-Ribose 1,5-phosphomutase | Ribose 1-phosphate-c0 <-> ribose-5-phosphate | cytosol | 5.4.2.2, 2.7.5.1 | NZ_KI912532_1_3613398_3614762 | -
dATP:D-glucose 6-phosphotransferase | D-Glucose-c0 + dATP-c0 -> H+-c0 + D-glucose-6-phosphate-c0 + dADP-c0 | cytosol | 2.7.1.1, 2.7.1.2 | NZ_KI912532_1_1518176_1517277 | -
dATP:D-fructose 6-phosphotransferase | D-Fructose-c0 + dATP-c0 -> H+-c0 + D-fructose-6-phosphate + dADP-c0 | cytosol | 2.7.1.1, 2.7.1.2 | NZ_KI912532_1_1518176_1517277 | -
ATP:D-mannose 6-phosphotransferase | ATP-c0 + D-Mannose-c0 -> H+-c0 + ADP-c0 + D-mannose-6-phosphate-c0 | cytosol | 2.7.1.7 | NZ_KI912532_1_1518176_1517277 or NZ_KI912532_1_839601_840488 | -
ITP:D-mannose 6-phosphotransferase | ITP-c0 + D-Mannose-c0 -> H+-c0 + IDP-c0 + D-mannose-6-phosphate-c0 | cytosol | 2.7.1.1, 2.7.1.2 | NZ_KI912532_1_1518176_1517277 | -
dATP:D-mannose 6-phosphotransferase | dATP-c0 + D-Mannose-c0 -> H+-c0 + D-mannose-6-phosphate-c0 + dADP-c0 | cytosol | 2.7.1.1, 2.7.1.2 | NZ_KI912532_1_1518176_1517277 | -
ATP:beta-D-glucose 6-phosphotransferase | ATP-c0 + beta-D-Glucose -> H+-c0 + ADP-c0 + beta-D-Glucose 6-phosphate-c0 | cytosol | 2.7.1.1, 2.7.1.2 | NZ_KI912532_1_1518176_1517277 | -
alpha-D-glucose 1,6-phosphomutase | Glucose-1-phosphate-c0 <-> beta-D-Glucose 6-phosphate-c0 | cytosol | 5.4.2.2, 2.7.5.1 | NZ_KI912532_1_3613398_3614762 | -
ATP:D-glucosamine 6-phosphotransferase | ATP-c0 + GLUM-c0 -> H+-c0 + ADP-c0 + D-Glucosamine phosphate-c0 | cytosol | 2.7.1.1, 2.7.1.2 | NZ_KI912532_1_1518176_1517277 | -
ITP:D-glucosamine 6-phosphotransferase | ITP-c0 + GLUM-c0 -> H+-c0 + IDP-c0 + D-Glucosamine phosphate-c0 | cytosol | 2.7.1.1, 2.7.1.2 | NZ_KI912532_1_1518176_1517277 | -
dATP:D-glucosamine 6-phosphotransferase | dATP-c0 + GLUM-c0 -> H+-c0 + D-Glucosamine phosphate-c0 + dADP-c0 | cytosol | 2.7.1.1, 2.7.1.2 | NZ_KI912532_1_1518176_1517277 | -
ATP:D-hexose 6-phosphotransferase | ATP-c0 + D-Hexose -> ADP-c0 + D-Hexose 6-phosphate | cytosol | 2.7.1.1, 2.7.1.2 | NZ_KI912532_1_1518176_1517277 | -
ITP:D-hexose 6-phosphotransferase | ITP-c0 + D-Hexose -> IDP-c0 + D-Hexose 6-phosphate | cytosol | 2.7.1.1, 2.7.1.2 | NZ_KI912532_1_1518176_1517277 | -
dATP:D-hexose 6-phosphotransferase | dATP-c0 + D-Hexose -> dADP-c0 + D-Hexose 6-phosphate | cytosol | 2.7.1.1, 2.7.1.2 | NZ_KI912532_1_1518176_1517277 | -
ATP:D-hexose 6-phosphotransferase | ATP-c0 + Sorbitol-c0 -> H+-c0 + ADP-c0 + Sorbitol 6-phosphate-c0 | cytosol | 2.7.1.1, 2.7.1.2 | NZ_KI912532_1_1518176_1517277 | -
ITP:D-hexose 6-phosphotransferase | ITP-c0 + Sorbitol-c0 -> H+-c0 + IDP-c0 + Sorbitol 6-phosphate-c0 | cytosol | 2.7.1.1, 2.7.1.2 | NZ_KI912532_1_1518176_1517277 | -
dATP:D-hexose 6-phosphotransferase | dATP-c0 + Sorbitol-c0 -> H+-c0 + dADP-c0 + Sorbitol 6-phosphate-c0 | cytosol | 2.7.1.1, 2.7.1.2 | NZ_KI912532_1_1518176_1517277 | -
alpha-D-Hexose 1-phosphate 1,6-phosphomutase | alpha-D-Hexose 1-phosphate <-> alpha-D-Hexose 6-phosphate | cytosol | 5.4.2.2, 2.7.5.1 | NZ_KI912532_1_3613398_3614762 | -
1,4-alpha-D-Glucan:orthophosphate alpha-D-glucosyltransferase | Phosphate-c0 + Starch-c0 -> Glucose-1-phosphate-c0 + Amylose | cytosol | 2.4.1.1 | NZ_KI912532_1_1508527_1506422 | -
glycogen phosphorylase | Phosphate-c0 + branching glycogen-c0 <-> Glucose-1-phosphate-c0 + glycogen(n-1)branch | cytosol | 2.4.1.1 | NZ_KI912532_1_1508527_1506422 | -
ITP:D-glucose 6-phosphotransferase | ITP-c0 + alpha-D-Glucose-c0 -> H+-c0 + IDP-c0 + alpha-D-Glucose 6-phosphate-c0 | cytosol | 2.7.1.1, 2.7.1.2 | NZ_KI912532_1_1518176_1517277 | -
ITP:D-glucose 6-phosphotransferase | ITP-c0 + beta-D-Glucose -> H+-c0 + IDP-c0 + beta-D-Glucose 6-phosphate-c0 | cytosol | 2.7.1.1, 2.7.1.2 | NZ_KI912532_1_1518176_1517277 | -
ATP:D-fructose 6-phosphotransferase | ATP-c0 + D-Fructose-c0 -> H+-c0 + ADP-c0 + beta-D-Fructose 6-phosphate-c0 | cytosol | 2.7.1.4 | NZ_KI912532_1_1518176_1517277 or NZ_KI912532_1_839601_840488 | -
ITP:D-fructose 6-phosphotransferase | ITP-c0 + D-Fructose-c0 -> H+-c0 + IDP-c0 + beta-D-Fructose 6-phosphate-c0 | cytosol | 2.7.1.1, 2.7.1.2 | NZ_KI912532_1_1518176_1517277 | -
D-Ribose 1,5-phosphomutase | Ribose 1-phosphate-c0 <-> alpha-D-Ribose 5-phosphate-c0 | cytosol | 5.4.2.2, 2.7.5.1 | NZ_KI912532_1_3613398_3614762 | -
dATP:D-glucose 6-phosphotransferase | dATP-c0 + alpha-D-Glucose-c0 -> H+-c0 + dADP-c0 + alpha-D-Glucose 6-phosphate-c0 | cytosol | 2.7.1.1, 2.7.1.2 | NZ_KI912532_1_1518176_1517277 | -
dATP:D-glucose 6-phosphotransferase | dATP-c0 + beta-D-Glucose -> H+-c0 + dADP-c0 + beta-D-Glucose 6-phosphate-c0 | cytosol | 2.7.1.1, 2.7.1.2 | NZ_KI912532_1_1518176_1517277 | -
dATP:D-fructose 6-phosphotransferase | D-Fructose-c0 + dATP-c0 -> H+-c0 + dADP-c0 + beta-D-Fructose 6-phosphate-c0 | cytosol | 2.7.1.1, 2.7.1.2 | NZ_KI912532_1_1518176_1517277 | -
ATP:D-mannose 6-phosphotransferase | ATP-c0 + ALPHA-D-MANNOSE -> H+-c0 + ADP-c0 + D-mannose-6-phosphate-c0 | cytosol | 2.7.1.1, 2.7.1.2 | NZ_KI912532_1_1518176_1517277 | -
ATP:D-mannose 6-phosphotransferase | ATP-c0 + beta-D-Mannose -> H+-c0 + ADP-c0 + D-mannose-6-phosphate-c0 | cytosol | 2.7.1.1, 2.7.1.2 | NZ_KI912532_1_1518176_1517277 | -
ITP:D-mannose 6-phosphotransferase | ITP-c0 + ALPHA-D-MANNOSE -> H+-c0 + IDP-c0 + D-mannose-6-phosphate-c0 | cytosol | 2.7.1.1, 2.7.1.2 | NZ_KI912532_1_1518176_1517277 | -
ITP:D-mannose 6-phosphotransferase | ITP-c0 + beta-D-Mannose -> H+-c0 + IDP-c0 + D-mannose-6-phosphate-c0 | cytosol | 2.7.1.1, 2.7.1.2 | NZ_KI912532_1_1518176_1517277 | -
dATP:D-mannose 6-phosphotransferase | dATP-c0 + ALPHA-D-MANNOSE -> H+-c0 + D-mannose-6-phosphate-c0 + dADP-c0 | cytosol | 2.7.1.1, 2.7.1.2 | NZ_KI912532_1_1518176_1517277 | -
dATP:D-mannose 6-phosphotransferase | dATP-c0 + beta-D-Mannose -> H+-c0 + D-mannose-6-phosphate-c0 + dADP-c0 | cytosol | 2.7.1.1, 2.7.1.2 | NZ_KI912532_1_1518176_1517277 | -
ATP:alpha-D-glucose 6-phosphotransferase | ATP-c0 + alpha-D-Glucose-c0 -> H+-c0 + ADP-c0 + alpha-D-Glucose 6-phosphate-c0 | cytosol | 2.7.1.1, 2.7.1.2 | NZ_KI912532_1_1518176_1517277 | -
ATP:D-glucosamine 6-phosphotransferase | ATP-c0 + beta-D-Glucosamine -> H+-c0 + ADP-c0 + D-Glucosamine phosphate-c0 | cytosol | 2.7.1.1, 2.7.1.2 | NZ_KI912532_1_1518176_1517277 | -
ITP:D-glucosamine 6-phosphotransferase | ITP-c0 + beta-D-Glucosamine -> H+-c0 + IDP-c0 + D-Glucosamine phosphate-c0 | cytosol | 2.7.1.1, 2.7.1.2 | NZ_KI912532_1_1518176_1517277 | -
dATP:D-glucosamine 6-phosphotransferase | dATP-c0 + beta-D-Glucosamine -> H+-c0 + D-Glucosamine phosphate-c0 + dADP-c0 | cytosol | 2.7.1.1, 2.7.1.2 | NZ_KI912532_1_1518176_1517277 | -
ATP:D-fructose 6-phosphotransferase | ATP-c0 + beta-D-Fructose-c0 -> H+-c0 + ADP-c0 + beta-D-Fructose 6-phosphate-c0 | cytosol | 2.7.1.4 | NZ_KI912532_1_1518176_1517277 or NZ_KI912532_1_839601_840488 | -
R06185 | Phosphate-c0 + Dextrin-c0 -> Glucose-1-phosphate-c0 + Amylose | cytosol | 2.4.1.1 | NZ_KI912532_1_1508527_1506422 | -